One subsystem of H. lacustris v0.0.1 (asaldivar93/haematococcus_lacustris), a genome-scale metabolic model of an organism or community that the file does not name: 3 reactions and 3 genes.

1. alanine---glyoxylate aminotransferase, EC 2.6.1.44
   L-Alanine + Glyoxylate -> Glycine + Pyruvate  (mitochondrion)
   Genes: KAJ9509820.1

2. alanine---glyoxylate aminotransferase, glyoxysome, EC 2.6.1.44
   L-Alanine + Glyoxylate -> Glycine + Pyruvate  (glyoxysome)
   Genes: KAJ9510182.1

3. aspartate aminotransferase, chloroplast, EC 2.6.1.1
   2-Oxoglutarate + L-Aspartate <-> L-Glutamate + Oxaloacetate  (chloroplast)
   Genes: KAJ9530043.1

Genes: KAJ9509820.1, KAJ9510182.1, KAJ9530043.1

Subsystem: G_Alanine and aspartate metabolism;Glycine, serine and threonine metabolism